Fatty Acid Degradation in Ardenticatena maritima 110S
Subsystem of EMBL GEMs Ardenticatena maritima 110S, a genome-scale metabolic model of Ardenticatena maritima 110S. It holds 3 reactions and 4 genes.
The model file names no subsystems; reactions are grouped by the subsystem or pathway that their identifiers have in BiGG, VMH, KEGG or MetaCyc, so a group may be only a fragment of its pathway.

1. Acyl-CoA dehydrogenase (butanoyl-CoA) (ACOAD1), EC 1.3.99.2
   Crotonoyl-CoA + H+ + NADH → Butanoyl-CoA + NAD+  (cytosol)
   Genes: WP_054494066.1 or WP_054494144.1

2. Acyl-CoA dehydrogenase (hexanoyl-CoA) (ACOAD2), EC 1.3.1.44
   H+ + Trans-Hex-2-enoyl-CoA + NADH → Hexanoyl-CoA (n-C6:0CoA) + NAD+  (cytosol)
   Genes: WP_054494066.1 or WP_054494144.1

3. Fatty acid  CoA ligase  tetradecanoate (FACOAL140)
   ATP + CoA + Tetradecanoate (n-C14:0) → AMP + Diphosphate + Tetradecanoyl-CoA (n-C14:0CoA)  (cytosol)
   Genes: WP_054493961.1 or WP_054494211.1